One subsystem of Lactobacillus rhamnosus strain 943_LRHA (Tjmoutinho/Lactobacillus), a genome-scale metabolic model of Lacticaseibacillus rhamnosus: 4 reactions and 2 genes.
The model file names no subsystems; reactions are grouped by the subsystem or pathway that their identifiers have in BiGG, VMH, KEGG or MetaCyc, so a group may be only a fragment of its pathway.

1. rxn04779, EC 3.5.4.-
   H2O + H+ + Cyromazine <-> NH3 + N-Cyclopropylammeline  (cytosol)
   Genes: 47715__SBML_DOTvSBML_DOT__peg_._2430

2. rxn04780, EC 3.5.4.-
   H2O + H+ + N-Cyclopropylammeline <-> NH3 + N-Cyclopropylammelide  (cytosol)
   Genes: 47715__SBML_DOTvSBML_DOT__peg_._2430

3. rxn04781, EC 3.5.4.-
   H2O + H+ + N-Cyclopropylammelide <-> Cyanuric acid + Cyclopropylamine  (cytosol)
   Genes: 47715__SBML_DOTvSBML_DOT__peg_._2430

4. biuret amidohydrolase, EC 3.5.1.84
   H2O + Biuret <-> NH3 + Allophanate  (cytosol)
   Genes: 47715__SBML_DOTvSBML_DOT__peg_._2202

Subsystem: Atrazine degradation